One subsystem of AGORA2 Enterococcus faecium E1636, a genome-scale metabolic model of Enterococcus faecium E1636, version 2.01: 10 reactions and 16 genes.

reaction | equation | compartment | EC | gene rule | PMID
Amide hydrolase | Amide + H2O <=> R total + Ammonium | cytosol | - | EFME1636_RS06185 or (EFME1636_RS14130 or WP_002295271.1) | -
D-Glyceraldehyde 3-phosphate phosphatase | L-arginine + Glyceraldehyde 3-phosphate <=> H+ + L-N2-(2-Carboxyethyl)arginine + phosphate | cytosol | - | WP_002299679.1 or EFME1636_RS15880 | -
Carboxylic Acid Dissociation | CO2 + H2O <=> H+ + Bicarbonate | cytosol | 4.2.1.1 | WP_002299725.1 | -
alcohol:NAD+ oxidoreductase | 2-Hydroxymethylnaphthalene + NAD+ <=> 2-Naphthaldehyde + H+ + NADH | cytosol | - | EFME1636_RS15920 or WP_002298358.1 or EFME1636_RS09485 or E6A31_RS13330 [WP_002288131.1] or WP_002299903.1 | -
alcohol:NAD+ oxidoreductase | 1-Hydroxymethylnaphthalene + NAD+ <=> 1-Naphthaldehyde + H+ + NADH | cytosol | - | EFME1636_RS15920 or EFME1636_RS09485 or WP_002298358.1 or E6A31_RS13330 [WP_002288131.1] or WP_002299903.1 | -
primary_alcohol:NAD+ oxidoreductase | Primary alcohol + NAD+ <=> Aldehyde + H+ + NADH | cytosol | - | WP_002298358.1 or EFME1636_RS09485 or E6A31_RS13330 [WP_002288131.1] or WP_002299903.1 or EFME1636_RS15920 | -
[Acetyl-CoA carboxylase] phosphate phosphohydrolase | [Acetyl-CoA carboxylase] phosphate + H2O <=> [Acetyl-CoA carboxylase] + H+ + phosphate | cytosol | - | WP_002297919.1 | -
Secondary_alcohol:NAD+ oxidoreductase | Secondary alcohol + NAD+ <=> H+ + Ketone + NADH | cytosol | - | WP_002299903.1 or E6A31_RS13330 [WP_002288131.1] or WP_002298358.1 or EFME1636_RS09485 or EFME1636_RS15920 | -
CTP:D-Tagatose 6-Phosphate 1-Phosphotransferase | D-tagatofuranose 6-phosphate(2-) + CTP <=> D-tagatofuranose 1,6-bisphosphate(4-) + CDP + H+ | cytosol | - | E6A31_RS02690 [WP_002293834.1] or EFME1636_RS09375 or EFME1636_RS10250 or EFME1636_RS17290 | -
ITP:D-Tagatose 6-Phosphate 1-Phosphotransferase | D-tagatofuranose 6-phosphate(2-) + ITP(3-) <=> D-tagatofuranose 1,6-bisphosphate(4-) + H+ + IDP(3-) | cytosol | - | EFME1636_RS17290 or E6A31_RS02690 [WP_002293834.1] or EFME1636_RS10250 or EFME1636_RS09375 | -

Genes: EFME1636_RS06185, EFME1636_RS14130, WP_002295271.1, WP_002299679.1, EFME1636_RS15880, WP_002299725.1, EFME1636_RS15920, WP_002298358.1, EFME1636_RS09485, E6A31_RS13330, WP_002299903.1, WP_002297919.1, E6A31_RS02690, EFME1636_RS09375, EFME1636_RS10250, EFME1636_RS17290

Subsystem: Miscellaneous